One subsystem of AGORA2 Actinobacillus pleuropneumoniae serovar 4 str M62, a genome-scale metabolic model of Actinobacillus pleuropneumoniae serovar 4 str M62, version 2.01: 8 reactions and 8 genes.

reaction | equation | compartment | EC | gene rule | PMID
D-Glutamate hydro-lyase (cyclizing) | D-Glutamate <-> 5-Oxo-D-proline + H2O | cytosol | - | APPSER4_RS05150 | -
glutamate racemase | D-Glutamate <-> L-glutamate | cytosol | 5.1.1.3 | 754255.3.2165.peg | -
L-Alanine Transaminase | 2-Oxoglutarate + L-alanine <-> L-glutamate + Pyruvate | cytosol | 2.6.1.2 | 754255.3.1071.peg | -
ATP:L-glutamate 1-phosphotransferase | ATP + L-glutamate + H+ <-> ADP + L-Glutamyl 1-phosphate | cytosol | - | APPSER4_RS06205 or DRF63_RS06795 | -
Glutamine Synthetase | ATP + L-glutamate + Ammonium -> ADP + L-glutamine + H+ + phosphate | cytosol | 6.3.1.2 | 754255.3.1967_18.peg | -
glutamate dehydrogenase (NADP) | L-glutamate + H2O + NADP+ <-> 2-Oxoglutarate + H+ + NADPH + Ammonium | cytosol | 1.4.1.4 | 754255.3.460_8.peg | -
1-pyrroline-5-carboxylate dehydrogenase | 1-Pyrroline-5-carboxylate + 2 H2O + NAD+ -> L-glutamate + H+ + NADH | cytosol | 1.5.1.12 | APPSER4_RS00615 | -
1-pyrroline-5-carboxylate dehydrogenase | L-Glutamate 5-semialdehyde + H2O + NAD+ -> L-glutamate + 2 H+ + NADH | cytosol | 1.5.1.12 | APPSER4_RS00615 | -

Genes: 754255.3.1071.peg, APPSER4_RS06205, DRF63_RS06795, 754255.3.1967_18.peg, 754255.3.460_8.peg, APPSER4_RS05150, 754255.3.2165.peg, APPSER4_RS00615

Subsystem: Glutamate metabolism